SRR9219862.asm1 (Gibbons-Lab/2021_microbiome_course_data): Nicotinate and nicotinamide metabolism
Organism: an organism or community that the file does not name
3 reactions and 2 genes.
The model file names no subsystems; reactions are grouped by the subsystem or pathway that their identifiers have in BiGG, VMH, KEGG or MetaCyc, so a group may be only a fragment of its pathway.

1. L-aspartate oxidase, EC 1.4.1.21
   L-Aspartate + NAD+ => 2 H+ + Iminoaspartate + NADH  (cytosol)
   Genes: k141_553_18

2. L-aspartate oxidase, EC 1.4.1.21
   L-Aspartate + NADP+ => 2 H+ + Iminoaspartate + NADPH  (cytosol)
   Genes: k141_553_18

3. NAPRTase (rev), EC 2.4.2.11
   H+ + Nicotinate + 5-Phospho-alpha-D-ribose 1-diphosphate <=> Nicotinate D-ribonucleotide + Diphosphate  (cytosol)
   Genes: k141_588_7

Genes: k141_553_18, k141_588_7